604330.0 (lanl/friendlyNets): Glycerolipid metabolism
Organism: Parafannyhessea umbonata
3 reactions and 5 genes.
The model file names no subsystems; reactions are grouped by the subsystem or pathway that their identifiers have in BiGG, VMH, KEGG or MetaCyc, so a group may be only a fragment of its pathway.

- NAD + Glycerol <=> Glycerone + NADH + H+ in the cytosol. glycerol:NAD+ 2-oxidoreductase (EC 1.1.1.6), encoded by SDR95934.1.
- ATP + Glycerol => ADP + H+ + Glycerol-3-phosphate in the cytosol. ATP:glycerol 3-phosphotransferase (EC 2.7.1.30), encoded by SDR65882.1 or SDR65810.1.
- NAD + Glycerol <=> NADH + H+ + D-Glyceraldehyde in the cytosol. Glycerol:NAD+ oxidoreductase (EC 1.1.1.-, 1.1.1.1, 1.1.1.21), encoded by SDR97737.1 or SDR64908.1.